One subsystem of NT5009 (franciscozorrilla/melanie_screen_GEMs), a genome-scale metabolic model of an organism or community that the file does not name: 5 reactions and 7 genes.
The model file names no subsystems; reactions are grouped by the subsystem or pathway that their identifiers have in BiGG, VMH, KEGG or MetaCyc, so a group may be only a fragment of its pathway.

- H+ + D-Lactaldehyde + NADH ⇌ (R)-Propane-1,2-diol + NAD+ in the cytosol. Lacaldehyde reductase (R-propane-1,2-diol forming) (EC 1.1.1.77), encoded by CP001107_1_946.
- Dihydroxyacetone phosphate → Methylglyoxal + Phosphate in the cytosol. Methylglyoxal synthase (EC 4.2.3.3), encoded by CP001107_1_1519 or CP001107_1_607 (can also be spontaneous).
- H+ + Methylglyoxal + NADPH → Acetol + NADP+ in the cytosol. Aldose reductase (methylglyoxal) (EC 1.1.1.-), encoded by CP001107_1_2208 or CP001107_1_3064.
- Reduced glutathione + Methylglyoxal → (R)-S-Lactoylglutathione in the cytosol. Lactoylglutathione lyase (EC 4.4.1.5), encoded by CP001107_1_235.
- H2O + (R)-S-Lactoylglutathione → Reduced glutathione + H+ + D-Lactate in the cytosol. Hydroxyacylglutathione hydrolase (EC 3.1.2.6), encoded by CP001107_1_2599.

Genes: CP001107_1_2208, CP001107_1_3064, CP001107_1_2599, CP001107_1_946, CP001107_1_235, CP001107_1_1519, CP001107_1_607

Subsystem: Methylglyoxal Metabolism